One subsystem of Lactobacillus rapi DSM 19907 = JCM 15042 (Tjmoutinho/Lactobacillus), a genome-scale metabolic model of Lentilactobacillus rapi DSM 19907 = JCM 15042: 4 reactions and 3 genes.
The model file names no subsystems; reactions are grouped by the subsystem or pathway that their identifiers have in BiGG, VMH, KEGG or MetaCyc, so a group may be only a fragment of its pathway.

1. L-3-Aminobutyryl-CoA ammonia-lyase, EC 4.3.1.14
   L-3-Aminobutyryl-CoA <-> NH3 + H+ + Crotonyl-CoA  (cytosol)
   Genes: 1423795_._5_._peg_._2

2. 6-Amino-2-oxohexanoate cyclation
   2-Oxo-6-aminocaproate -> H2O + H+ + delta1-Piperideine-2-carboxylate  (cytosol)

3. D-2,6-Diaminohexanoic acid 5,6-aminomutase, EC 5.4.3.4
   D-Lysine <-> 2,5-Diaminohexanoate  (cytosol)
   Genes: 1423795_._5_._peg_._637

4. N2-(D-1-carboxylethyl)-L-lysine:NADP+ oxidoreductase (L-lysine-forming), EC 1.5.1.16
   H2O + NADP + Lysopine <-> NADPH + Pyruvate + L-Lysine + H+  (cytosol)
   Genes: 1423795_._5_._peg_._1795

Subsystem: Lysine degradation